One subsystem of Generic genome-scale metabolic model of Homo sapiens (WalhoutLab/eFPA), a genome-scale metabolic model of Homo sapiens: 16 reactions and 14 genes.

1. HMR_4592, EC 1.1.1.21
   D-xylose + H+ + NADPH ⇌ NADP+ + xylitol  (cytosol)
   Genes: AKR1B1 or AKR1B10

2. HMR_4591, EC 1.1.1.15
   NAD+ + xylitol → H+ + L-xylulose + NADH  (cytosol)
   Genes: PECR or MECR
   Evidence: PMID 13373783

3. HMR_4590, EC 1.1.1.10
   H+ + L-xylulose + NADPH → NADP+ + xylitol  (cytosol)
   Genes: DCXR
   Evidence: PMID 28341, 4397414, 6821187

4. HMR_4593, EC 1.1.1.9
   NAD+ + xylitol → D-xylulose + H+ + NADH  (cytosol)
   Genes: SORD

5. HMR_4595, EC 2.7.1.17
   ADP + D-xylulose-5-phosphate + H+ ⇌ ATP + D-xylulose  (cytosol)
   Genes: XYLB

6. HMR_8342
   H+ + L-xylulose + NADH ⇌ L-arabitol + NAD+  (cytosol)

7. HMR_8353
   3-dehydro-L-gulonate + H+ ⇌ CO2 + L-xylulose  (cytosol)

8. HMR_4594, EC 1.1.1.179
   D-xylose + NADP+ → D-xylonolactone + H+ + NADPH  (cytosol)
   Genes: DHDH

9. HMR_8341, EC 1.1.1.21, 1.1.1.2
   H+ + L-arabinose + NADPH → L-arabitol + NADP+  (cytosol)
   Genes: AKR7A2 or AKR1B1 or AKR1A1

10. HMR_8344
   glucuronate + H+ + NADPH ⇌ L-gulonate + NADP+  (endoplasmic reticulum)
   Genes: AKR1A1

11. HMR_8352
   3-dehydro-L-gulonate + H+ + NADH ⇌ L-gulonate + NAD+  (cytosol)
   Genes: CRYL1

12. HMR_6537, EC 1.1.1.2
   glucuronate + H+ + NADPH ⇌ L-gulonate + NADP+  (cytosol)
   Genes: AKR1A1
   Evidence: PMID 1748675

13. HMR_8726
   ATP + D-ribulose → ADP + H+ + ribulose-5-phosphate  (cytosol)
   Genes: RBKS

14. HMR_8727, EC 2.4.1.117
   H2O + UDP-glucuronate → D-glucuronate 1-phosphate + 2 H+ + UMP  (cytosol)
   Genes: ALG5

15. HMR_8728
   D-glucuronate 1-phosphate + H2O → glucuronate + Pi  (cytosol)

16. HMR_8729, EC 4.1.1.35
   H2O + UDP-glucuronate → glucuronate + H+ + UDP  (cytosol)
   Genes: UXS1

Genes: DCXR, PECR, MECR, AKR1B1, AKR1B10, SORD, DHDH, XYLB, AKR7A2, AKR1A1, CRYL1, RBKS, ALG5, UXS1

Subsystem: Pentose and glucuronate interconversions